A KEGG organism pathway
Organism: Pantoea sp. SO10 (Prokaryotes > Bacteria > Enterobacteria > Pantoea)
Projected from a reference pathway through KEGG orthologs, so not all of it need apply to this organism.

Reaction sequence 1
1) 5-Phospho-alpha-D-ribose 1-diphosphate + L-Glutamine => 5-Phosphoribosylamine. 5-Phosphoribosylamine + Diphosphate + L-Glutamate <=> L-Glutamine + 5-Phospho-alpha-D-ribose 1-diphosphate + H2O (R01072, EC 2.4.2.14). Catalysed by amidophosphoribosyltransferase: purF (FCN45_13345).
2) 5-Phosphoribosylamine => 5'-Phosphoribosylglycinamide. ATP + 5-Phosphoribosylamine + Glycine <=> ADP + Orthophosphate + 5'-Phosphoribosylglycinamide (R04144, EC 6.3.4.13). Catalysed by phosphoribosylamine---glycine ligase: purD (FCN45_01205).
3) 5'-Phosphoribosylglycinamide => 5'-Phosphoribosyl-N-formylglycinamide. 10-Formyltetrahydrofolate + 5'-Phosphoribosylglycinamide <=> Tetrahydrofolate + 5'-Phosphoribosyl-N-formylglycinamide (R04325, EC 2.1.2.2). Catalysed by phosphoribosylglycinamide formyltransferase 1: purN (FCN45_14105). Alternatively: Formate + ATP + 5'-Phosphoribosylglycinamide <=> ADP + Orthophosphate + 5'-Phosphoribosyl-N-formylglycinamide (R06974, EC 6.3.1.21). Catalysed by phosphoribosylglycinamide formyltransferase 2: FCN45_00090, purT (FCN45_10980).
4) 5'-Phosphoribosyl-N-formylglycinamide => 2-(Formamido)-N1-(5'-phosphoribosyl)acetamidine. ATP + 5'-Phosphoribosyl-N-formylglycinamide + L-Glutamine + H2O <=> ADP + Orthophosphate + 2-(Formamido)-N1-(5'-phosphoribosyl)acetamidine + L-Glutamate (R04463, EC 6.3.5.3). Catalysed by phosphoribosylformylglycinamidine synthase: purL (FCN45_14355).
5) 2-(Formamido)-N1-(5'-phosphoribosyl)acetamidine => Aminoimidazole ribotide. ATP + 2-(Formamido)-N1-(5'-phosphoribosyl)acetamidine <=> ADP + Orthophosphate + Aminoimidazole ribotide (R04208, EC 6.3.3.1). Catalysed by phosphoribosylformylglycinamidine cyclo-ligase: purM (FCN45_14100).
6) Aminoimidazole ribotide => 5-Carboxyamino-1-(5-phospho-D-ribosyl)imidazole. ATP + Aminoimidazole ribotide + HCO3- <=> ADP + Orthophosphate + 5-Carboxyamino-1-(5-phospho-D-ribosyl)imidazole (R07404, EC 6.3.4.18). Catalysed by 5-(carboxyamino)imidazole ribonucleotide synthase: purK (FCN45_05115).
7) 5-Carboxyamino-1-(5-phospho-D-ribosyl)imidazole <=> 1-(5-Phospho-D-ribosyl)-5-amino-4-imidazolecarboxylate (R07405, EC 5.4.99.18). Catalysed by 5-(carboxyamino)imidazole ribonucleotide mutase: purE (FCN45_05120).
8) 1-(5-Phospho-D-ribosyl)-5-amino-4-imidazolecarboxylate <=> 1-(5'-Phosphoribosyl)-5-amino-4-(N-succinocarboxamide)-imidazole. ATP + 1-(5-Phospho-D-ribosyl)-5-amino-4-imidazolecarboxylate + L-Aspartate <=> ADP + Orthophosphate + 1-(5'-Phosphoribosyl)-5-amino-4-(N-succinocarboxamide)-imidazole (R04591, EC 6.3.2.6). Catalysed by phosphoribosylaminoimidazole-succinocarboxamide synthase: purC (FCN45_14005).
9) 1-(5'-Phosphoribosyl)-5-amino-4-(N-succinocarboxamide)-imidazole <=> 1-(5'-Phosphoribosyl)-5-amino-4-imidazolecarboxamide. 1-(5'-Phosphoribosyl)-5-amino-4-(N-succinocarboxamide)-imidazole <=> Fumarate + 1-(5'-Phosphoribosyl)-5-amino-4-imidazolecarboxamide (R04559, EC 4.3.2.2). Catalysed by adenylosuccinate lyase: purB (FCN45_07795).
10) 1-(5'-Phosphoribosyl)-5-amino-4-imidazolecarboxamide => 1-(5'-Phosphoribosyl)-5-formamido-4-imidazolecarboxamide. 10-Formyltetrahydrofolate + 1-(5'-Phosphoribosyl)-5-amino-4-imidazolecarboxamide <=> Tetrahydrofolate + 1-(5'-Phosphoribosyl)-5-formamido-4-imidazolecarboxamide (R04560, EC 2.1.2.3). Catalysed by phosphoribosylaminoimidazolecarboxamide formyltransferase / IMP cyclohydrolase: purH (FCN45_01210).
11) 1-(5'-Phosphoribosyl)-5-formamido-4-imidazolecarboxamide <=> IMP. IMP + H2O <=> 1-(5'-Phosphoribosyl)-5-formamido-4-imidazolecarboxamide (R01127, EC 3.5.4.10). Catalysed by phosphoribosylaminoimidazolecarboxamide formyltransferase / IMP cyclohydrolase: purH.

Reaction sequence 2 (genes listed for only part of it)
1) AMP => IMP. Reaction R00181. No gene is listed for this step.
2) IMP => Inosine. IMP + H2O <=> Inosine + Orthophosphate (R01126, EC 3.1.3.5, 3.1.3.-). Catalysed by 5'-nucleotidase: FCN45_05705; 5'/3'-nucleotidase: surE (FCN45_14900); 5'-nucleotidase / UDP-sugar diphosphatase: FCN45_05040; GMP/IMP 5'-nucleotidase: FCN45_17980.
3) From the substrate of step 1: AMP => Adenosine. AMP + H2O <=> Adenosine + Orthophosphate (R00183, EC 3.1.3.5). Catalysed by 5'-nucleotidase: FCN45_05705; 5'/3'-nucleotidase: surE; 5'-nucleotidase / UDP-sugar diphosphatase: FCN45_05040.
4) Adenosine => Inosine. Adenosine + H2O <=> Inosine + Ammonia (R01560, EC 3.5.4.4). Catalysed by adenosine deaminase: FCN45_08990; purine-nucleoside/S-methyl-5'-thioadenosine phosphorylase / adenosine deaminase: pgeF (FCN45_14705), FCN45_16780.
5) Inosine <=> Hypoxanthine. Inosine + Orthophosphate <=> Hypoxanthine + alpha-D-Ribose 1-phosphate (R01863, EC 2.4.2.1). Catalysed by purine-nucleoside phosphorylase: deoD (FCN45_16095); purine-nucleoside/S-methyl-5'-thioadenosine phosphorylase / adenosine deaminase: pgeF, FCN45_16780; purine/pyrimidine-nucleoside phosphorylase: ppnP (FCN45_04530).
6) Hypoxanthine => Xanthine. Hypoxanthine + NAD+ + H2O <=> Xanthine + NADH + H+ (R01768, EC 1.17.1.4). Catalysed by xanthine dehydrogenase YagR molybdenum-binding subunit: FCN45_22760; xanthine dehydrogenase YagS FAD-binding subunit: FCN45_22765; xanthine dehydrogenase small subunit: xdhA (FCN45_09810); xanthine dehydrogenase large subunit: xdhB (FCN45_09805); xanthine dehydrogenase YagT iron-sulfur-binding subunit: paoA (FCN45_22770).
7) Xanthine => Urate. Xanthine + NAD+ + H2O <=> Urate + NADH + H+ (R02103, EC 1.17.1.4). Catalysed by xanthine dehydrogenase YagR molybdenum-binding subunit: FCN45_22760; xanthine dehydrogenase YagS FAD-binding subunit: FCN45_22765; xanthine dehydrogenase small subunit: xdhA; xanthine dehydrogenase large subunit: xdhB; xanthine dehydrogenase YagT iron-sulfur-binding subunit: paoA.

Reaction sequence 3
1) IMP => Xanthosine 5'-phosphate. IMP + NAD+ + H2O <=> Xanthosine 5'-phosphate + NADH + H+ (R01130, EC 1.1.1.205). Catalysed by IMP dehydrogenase: guaB (FCN45_14175).
2) Xanthosine 5'-phosphate => GMP. ATP + Xanthosine 5'-phosphate + Ammonia <=> AMP + Diphosphate + GMP (R01230, EC 6.3.5.2). Catalysed by GMP synthase (glutamine-hydrolysing): FCN45_07980, guaA (FCN45_14170). Alternatively: ATP + Xanthosine 5'-phosphate + L-Glutamine + H2O <=> AMP + Diphosphate + GMP + L-Glutamate (R01231, EC 6.3.5.2). Catalysed by GMP synthase (glutamine-hydrolysing): FCN45_07980, guaA.
3) GMP <=> GDP. ATP + GMP <=> ADP + GDP (R00332, EC 2.7.4.8). Catalysed by guanylate kinase: FCN45_19225.
4) GDP <=> GTP. ATP + GDP <=> ADP + GTP (R00330, EC 2.7.4.6). Catalysed by nucleoside-diphosphate kinase: FCN45_14250.

Reaction sequence 4
1) IMP => N6-(1,2-Dicarboxyethyl)-AMP. GTP + IMP + L-Aspartate <=> GDP + Orthophosphate + N6-(1,2-Dicarboxyethyl)-AMP (R01135, EC 6.3.4.4). Catalysed by adenylosuccinate synthase: FCN45_17190.
2) N6-(1,2-Dicarboxyethyl)-AMP => AMP. N6-(1,2-Dicarboxyethyl)-AMP <=> Fumarate + AMP (R01083, EC 4.3.2.2). Catalysed by adenylosuccinate lyase: purB.
3) AMP <=> ADP. ATP + AMP <=> 2 ADP (R00127, EC 2.7.4.3). Catalysed by adenylate kinase: FCN45_05015.
4) ADP <=> ATP. ATP + NDP <=> ADP + Nucleoside triphosphate (R00331, EC 2.7.4.6). Catalysed by nucleoside-diphosphate kinase: FCN45_14250.

Reaction sequence 5
1) ADP => dADP. dADP + Thioredoxin disulfide + H2O <=> Thioredoxin + ADP (R02017, EC 1.17.4.1). Catalysed by ribonucleoside-diphosphate reductase alpha chain: nrdA (FCN45_13140), nrdE (FCN45_14600); ribonucleoside-diphosphate reductase beta chain: nrdB (FCN45_13145), nrdF (FCN45_14605).
2) dADP <=> dATP. ATP + dADP <=> ADP + dATP (R01137, EC 2.7.4.6). Catalysed by nucleoside-diphosphate kinase: FCN45_14250.
3) New starting compound: GDP => dGDP. dGDP + Thioredoxin disulfide + H2O <=> GDP + Thioredoxin (R02019, EC 1.17.4.1). Catalysed by ribonucleoside-diphosphate reductase alpha chain: nrdA, nrdE; ribonucleoside-diphosphate reductase beta chain: nrdB, nrdF.
4) dGDP <=> dGTP. ATP + dGDP <=> ADP + dGTP (R01857, EC 2.7.4.6). Catalysed by nucleoside-diphosphate kinase: FCN45_14250.
5) New starting compound: CDP => dCDP. dCDP + Thioredoxin disulfide + H2O <=> Thioredoxin + CDP (R02024, EC 1.17.4.1). Catalysed by ribonucleoside-diphosphate reductase alpha chain: nrdA, nrdE; ribonucleoside-diphosphate reductase beta chain: nrdB, nrdF.
6) dCDP => dCTP. ATP + dCDP <=> ADP + dCTP (R02326, EC 2.7.4.6). Catalysed by nucleoside-diphosphate kinase: FCN45_14250.
7) New starting compound: UDP => dUDP. dUDP + Thioredoxin disulfide + H2O <=> Thioredoxin + UDP (R02018, EC 1.17.4.1). Catalysed by ribonucleoside-diphosphate reductase alpha chain: nrdA, nrdE; ribonucleoside-diphosphate reductase beta chain: nrdB, nrdF.
8) dUDP => dUTP. ATP + dUDP <=> ADP + dUTP (R02331, EC 2.7.4.6). Catalysed by nucleoside-diphosphate kinase: FCN45_14250.

Reaction sequence 6
1) GMP => Guanosine. GMP + H2O <=> Guanosine + Orthophosphate (R01227, EC 3.1.3.5, 3.1.3.-). Catalysed by 5'-nucleotidase: FCN45_05705; 5'/3'-nucleotidase: surE; 5'-nucleotidase / UDP-sugar diphosphatase: FCN45_05040; GMP/IMP 5'-nucleotidase: FCN45_17980.
2) Guanosine <=> Guanine. Guanosine + Orthophosphate <=> Guanine + alpha-D-Ribose 1-phosphate (R02147, EC 2.4.2.1). Catalysed by purine-nucleoside phosphorylase: deoD; purine-nucleoside/S-methyl-5'-thioadenosine phosphorylase / adenosine deaminase: pgeF, FCN45_16780; purine/pyrimidine-nucleoside phosphorylase: ppnP.
3) Guanine => Xanthine. Guanine + H2O <=> Xanthine + Ammonia (R01676, EC 3.5.4.3). Catalysed by guanine deaminase: guaD (FCN45_09815).
4) Xanthine => Urate. Reaction R02103 (FCN45_22760, FCN45_22765, xdhA, xdhB, paoA), as in step 7 of reaction sequence 2.

Reaction sequence 7 (genes listed for only part of it)
1) Xanthine => Urate. Reaction R02103 (FCN45_22760, FCN45_22765, xdhA, xdhB, paoA), as in step 7 of reaction sequence 2.
2) Urate => 5-Hydroxyisourate. Urate + NADH + H+ + Oxygen <=> 5-Hydroxyisourate + NAD+ + H2O (R09514, EC 1.14.13.113). Catalysed by FAD-dependent urate hydroxylase: hpxO (FCN45_09790); FAD-dependent urate hydroxylase: FCN45_15900.
3) 5-Hydroxyisourate => 5-Hydroxy-2-oxo-4-ureido-2,5-dihydro-1H-imidazole-5-carboxylate. 5-Hydroxyisourate + H2O <=> 5-Hydroxy-2-oxo-4-ureido-2,5-dihydro-1H-imidazole-5-carboxylate (R06601, EC 3.5.2.17). Catalysed by 5-hydroxyisourate hydrolase: uraH (FCN45_04120), uraH (FCN45_20400).
4) 5-Hydroxy-2-oxo-4-ureido-2,5-dihydro-1H-imidazole-5-carboxylate => (S)-Allantoin. 5-Hydroxy-2-oxo-4-ureido-2,5-dihydro-1H-imidazole-5-carboxylate <=> (S)-Allantoin + CO2 (R06604, EC 4.1.1.97). Catalysed by 2-oxo-4-hydroxy-4-carboxy-5-ureidoimidazoline decarboxylase: uraD (FCN45_04115).
5) (S)-Allantoin <=> Allantoate. (S)-Allantoin + H2O <=> Allantoate (R02425, EC 3.5.2.5). Catalysed by allantoinase: FCN45_00285; allantoinase: puuE (FCN45_04055).
6) Allantoate <=> Urea. Reaction R02422. No gene is listed for this step.

Further reactions
D-Ribose 5-phosphate => 5-Phospho-alpha-D-ribose 1-diphosphate. ATP + D-Ribose 5-phosphate <=> AMP + 5-Phospho-alpha-D-ribose 1-diphosphate (R01049, EC 2.7.6.1). Catalysed by ribose-phosphate pyrophosphokinase: FCN45_11325.
1-(5'-Phosphoribosyl)-5-amino-4-imidazolecarboxamide <=> 5-Amino-4-imidazolecarboxyamide. 1-(5'-Phosphoribosyl)-5-amino-4-imidazolecarboxamide + Diphosphate <=> 5-Amino-4-imidazolecarboxyamide + 5-Phospho-alpha-D-ribose 1-diphosphate (R04378, EC 2.4.2.7). Catalysed by adenine phosphoribosyltransferase: FCN45_04980.
AMP => Adenine. AMP + H2O <=> Adenine + D-Ribose 5-phosphate (R00182, EC 3.2.2.4). Catalysed by AMP nucleosidase: FCN45_12000; pyrimidine/purine-5'-nucleotide nucleosidase: FCN45_15080.
Hypoxanthine => IMP. IMP + Diphosphate <=> Hypoxanthine + 5-Phospho-alpha-D-ribose 1-diphosphate (R01132, EC 2.4.2.8). Catalysed by hypoxanthine phosphoribosyltransferase: FCN45_03620.
Adenine <=> Deoxyadenosine. Deoxyadenosine + Orthophosphate <=> Adenine + 2-Deoxy-D-ribose 1-phosphate (R02557, EC 2.4.2.1). Catalysed by purine-nucleoside phosphorylase: deoD.
dAMP <=> dADP. ATP + dAMP <=> ADP + dADP (R01547, EC 2.7.4.3). Catalysed by adenylate kinase: FCN45_05015.
dAMP <=> Deoxyadenosine. dAMP + H2O <=> Deoxyadenosine + Orthophosphate (R02088, EC 3.1.3.5, 3.1.3.89). Catalysed by 5'-nucleotidase: FCN45_05705; 5'/3'-nucleotidase: surE; 5'-deoxynucleotidase: FCN45_13250; 5'-nucleotidase / UDP-sugar diphosphatase: FCN45_05040.
Deoxyadenosine => Deoxyinosine. Deoxyadenosine + H2O <=> Deoxyinosine + Ammonia (R02556, EC 3.5.4.4). Catalysed by adenosine deaminase: FCN45_08990.
Deoxyinosine <=> Hypoxanthine. Deoxyinosine + Orthophosphate <=> Hypoxanthine + 2-Deoxy-D-ribose 1-phosphate (R02748, EC 2.4.2.1). Catalysed by purine-nucleoside phosphorylase: deoD.
AMP <=> Adenine. AMP + Diphosphate <=> Adenine + 5-Phospho-alpha-D-ribose 1-diphosphate (R00190, EC 2.4.2.7). Catalysed by adenine phosphoribosyltransferase: FCN45_04980.
Inosine <=> IMP. ATP + Inosine <=> ADP + IMP (R01131, EC 2.7.1.73). Catalysed by inosine kinase: FCN45_05025.
Adenosine <=> Adenine. Adenosine + Orthophosphate <=> Adenine + alpha-D-Ribose 1-phosphate (R01561, EC 2.4.2.1). Catalysed by purine-nucleoside phosphorylase: deoD; purine-nucleoside/S-methyl-5'-thioadenosine phosphorylase / adenosine deaminase: pgeF, FCN45_16780; purine/pyrimidine-nucleoside phosphorylase: ppnP.
Xanthine => Xanthosine 5'-phosphate. Xanthosine 5'-phosphate + Diphosphate <=> Xanthine + 5-Phospho-alpha-D-ribose 1-diphosphate (R02142, EC 2.4.2.22, 2.4.2.8). Catalysed by hypoxanthine phosphoribosyltransferase: FCN45_03620; xanthine phosphoribosyltransferase: FCN45_04235.
Xanthosine 5'-phosphate => Xanthosine. Xanthosine 5'-phosphate + H2O <=> Xanthosine + Orthophosphate (R02719, EC 3.1.3.5). Catalysed by 5'-nucleotidase: FCN45_05705; 5'/3'-nucleotidase: surE; 5'-nucleotidase / UDP-sugar diphosphatase: FCN45_05040.
Xanthosine <=> Xanthine. Xanthosine + Orthophosphate <=> Xanthine + alpha-D-Ribose 1-phosphate (R02297, EC 2.4.2.1). Catalysed by purine-nucleoside phosphorylase: deoD; purine/pyrimidine-nucleoside phosphorylase: ppnP.
(S)-Allantoin <=> (R)(-)-Allantoin (R03925, EC 5.1.99.3). Catalysed by allantoin racemase: hpxA (FCN45_04050).
Allantoate => (S)-Ureidoglycine. Allantoate + H2O <=> (S)-Ureidoglycine + Ammonia + CO2 (R02423, EC 3.5.3.9). Catalysed by allantoate deiminase: hpxK (FCN45_04110).
Oxalureate => Oxamate + Carbamoyl phosphate. Carbamoyl phosphate + Oxamate <=> Orthophosphate + Oxalureate (R02937, EC 2.1.3.5). Catalysed by oxamate carbamoyltransferase: FCN45_04065.
Oxamate => Oxalate + Ammonia. Oxamate + H2O <=> Oxalate + Ammonia (R11617, EC 3.5.1.126). Catalysed by oxamate amidohydrolase: FCN45_04075.
(S)-Ureidoglycine => Glycine + Oxalureate. (S)-Ureidoglycine + Glyoxylate <=> Glycine + Oxalureate (R10908, EC 2.6.1.112). Catalysed by (S)-ureidoglycine---glyoxylate transaminase: FCN45_04105.
P1,P4-Bis(5'-adenosyl)tetraphosphate => ADP. P1,P4-Bis(5'-adenosyl)tetraphosphate + H2O <=> 2 ADP (R00125, EC 3.6.1.41). Catalysed by bis(5'-nucleosyl)-tetraphosphatase (symmetrical): apaH (FCN45_03235).
ATP => AMP. ATP + H2O <=> AMP + Diphosphate (R00087, EC 3.6.1.9). Catalysed by nucleoside triphosphate diphosphatase: mazG (FCN45_15000).
ATP => 3',5'-Cyclic AMP. ATP <=> 3',5'-Cyclic AMP + Diphosphate (R00089, EC 4.6.1.1). Catalysed by adenylate cyclase, class 1: FCN45_00825.
3',5'-Cyclic AMP => AMP. 3',5'-Cyclic AMP + H2O <=> AMP (R00191, EC 3.1.4.53). Catalysed by 3',5'-cyclic-AMP phosphodiesterase: FCN45_14035, cpdA (FCN45_16600).
ATP => dATP. ATP + Formate <=> dATP + CO2 + H2O (R11634, EC 1.1.98.6). Catalysed by ribonucleoside-triphosphate reductase (formate): nrdD (FCN45_02625).
GMP => IMP. IMP + Ammonia + NADP+ <=> GMP + NADPH + H+ (R01134, EC 1.7.1.7). Catalysed by GMP reductase: FCN45_03475.
GMP <=> Guanosine. ATP + Guanosine <=> ADP + GMP (R01228, EC 2.7.1.73). Catalysed by inosine kinase: FCN45_05025.
Guanine => GMP. GMP + Diphosphate <=> Guanine + 5-Phospho-alpha-D-ribose 1-diphosphate (R01229, EC 2.4.2.22, 2.4.2.8). Catalysed by hypoxanthine phosphoribosyltransferase: FCN45_03620; xanthine phosphoribosyltransferase: FCN45_04235.
dGTP => dGMP. dGTP + H2O <=> dGMP + Diphosphate (R01855, EC 3.6.1.-). Catalysed by XTP/dITP diphosphohydrolase: FCN45_15690, FCN45_19875.
dGMP <=> Deoxyguanosine. dGMP + H2O <=> Deoxyguanosine + Orthophosphate (R01968, EC 3.1.3.5, 3.1.3.89). Catalysed by 5'-nucleotidase: FCN45_05705; 5'/3'-nucleotidase: surE; 5'-deoxynucleotidase: FCN45_13250; 5'-nucleotidase / UDP-sugar diphosphatase: FCN45_05040.
dGMP <=> dGDP. ATP + dGMP <=> ADP + dGDP (R02090, EC 2.7.4.8). Catalysed by guanylate kinase: FCN45_19225.
N6-Succino-2-amino-2'-deoxyadenylate => dZMP. N6-Succino-2-amino-2'-deoxyadenylate <=> dZMP + Fumarate (R12851, EC 4.3.2.2). Catalysed by adenylosuccinate lyase: purB.
dZMP => dZDP. dZMP + ATP <=> dZDP + ADP (R12852, EC 2.7.4.8). Catalysed by guanylate kinase: FCN45_19225.
dZDP => dZTP. dZDP + ATP <=> dZTP + ADP (R12853, EC 2.7.4.6). Catalysed by nucleoside-diphosphate kinase: FCN45_14250.
Deoxyguanosine <=> Guanine. Deoxyguanosine + Orthophosphate <=> Guanine + 2-Deoxy-D-ribose 1-phosphate (R01969, EC 2.4.2.1). Catalysed by purine-nucleoside phosphorylase: deoD.
dGTP => Deoxyguanosine. dGTP + H2O <=> Deoxyguanosine + Triphosphate (R01856, EC 3.1.5.1). Catalysed by dGTPase: FCN45_03765.
GTP => GMP. GTP + H2O <=> GMP + Diphosphate (R00426, EC 3.6.1.9). Catalysed by nucleoside triphosphate diphosphatase: mazG.
GTP => Guanosine 3'-diphosphate 5'-triphosphate. ATP + GTP <=> AMP + Guanosine 3'-diphosphate 5'-triphosphate (R00429, EC 2.7.6.5). Catalysed by GTP pyrophosphokinase: relA (FCN45_15005); GTP diphosphokinase / guanosine-3',5'-bis(diphosphate) 3'-diphosphatase: spoT (FCN45_19235).
Guanosine 3'-diphosphate 5'-triphosphate <=> Guanosine 3',5'-bis(diphosphate). Guanosine 3'-diphosphate 5'-triphosphate + H2O <=> Guanosine 3',5'-bis(diphosphate) + Orthophosphate (R03409, EC 3.6.1.11, 3.6.1.40). Catalysed by exopolyphosphatase / guanosine-5'-triphosphate,3'-diphosphate pyrophosphatase: gppA (FCN45_00705), ppx (FCN45_14130).
Guanosine 3',5'-bis(diphosphate) <=> GDP. Guanosine 3',5'-bis(diphosphate) + H2O <=> GDP + Diphosphate (R00336, EC 3.1.7.2). Catalysed by GTP diphosphokinase / guanosine-3',5'-bis(diphosphate) 3'-diphosphatase: spoT.
GTP => 3',5'-Cyclic GMP. GTP <=> 3',5'-Cyclic GMP + Diphosphate (R00434, EC 4.6.1.1). Catalysed by adenylate cyclase, class 1: FCN45_00825.
GTP => dGTP. GTP + Formate <=> dGTP + CO2 + H2O (R11633, EC 1.1.98.6). Catalysed by ribonucleoside-triphosphate reductase (formate): nrdD.
ITP => IDP. ITP + H2O <=> IDP + Orthophosphate (R00719, EC 3.6.1.73). Catalysed by inosine/xanthosine triphosphatase: yjjX (FCN45_03085).
IDP <=> ITP. ATP + IDP <=> ADP + ITP (R00722, EC 2.7.4.6). Catalysed by nucleoside-diphosphate kinase: FCN45_14250.
ITP => IMP. ITP + H2O <=> IMP + Diphosphate (R00720, EC 3.6.1.66). Catalysed by XTP/dITP diphosphohydrolase: FCN45_15690, FCN45_19875; nucleoside triphosphate diphosphatase: mazG.
ADP-ribose => D-Ribose 5-phosphate. ADP-ribose + H2O <=> AMP + D-Ribose 5-phosphate (R01054, EC 3.6.1.13, 3.6.1.-). Catalysed by ADP-ribose diphosphatase: FCN45_16610; ADP compounds hydrolase: nudE (FCN45_17970).
alpha-D-Ribose 1-phosphate <=> D-Ribose 5-phosphate (R01057, EC 5.4.2.2, 5.4.2.7). Catalysed by phosphoglucomutase: FCN45_05765; phosphopentomutase: deoB (FCN45_16100).
XTP => Xanthosine 5'-phosphate. XTP + H2O <=> Xanthosine 5'-phosphate + Diphosphate (R02720, EC 3.6.1.66). Catalysed by XTP/dITP diphosphohydrolase: FCN45_15690, FCN45_19875.
dIDP <=> dITP. ATP + dIDP <=> ADP + dITP (R03530, EC 2.7.4.6). Catalysed by nucleoside-diphosphate kinase: FCN45_14250.
dITP => 2'-Deoxyinosine 5'-phosphate. dITP + H2O <=> 2'-Deoxyinosine 5'-phosphate + Diphosphate (R03531, EC 3.6.1.66). Catalysed by XTP/dITP diphosphohydrolase: FCN45_15690, FCN45_19875.
2',3'-Cyclic AMP => 3'-AMP. 2',3'-Cyclic AMP + H2O <=> 3'-AMP (R03537, EC 3.1.4.16). Catalysed by 2',3'-cyclic-nucleotide 2'-phosphodiesterase / 3'-nucleotidase: FCN45_17105.
3'-AMP => Adenosine. 3'-AMP + H2O <=> Adenosine + Orthophosphate (R01562, EC 3.1.3.6). Catalysed by 2',3'-cyclic-nucleotide 2'-phosphodiesterase / 3'-nucleotidase: FCN45_17105; 5'/3'-nucleotidase: surE.
2',3'-Cyclic GMP => Guanosine 3'-phosphate. 2',3'-Cyclic GMP + H2O <=> Guanosine 3'-phosphate (R05135, EC 3.1.4.16). Catalysed by 2',3'-cyclic-nucleotide 2'-phosphodiesterase / 3'-nucleotidase: FCN45_17105.
Guanosine 3'-phosphate => Guanosine. Guanosine 3'-phosphate + H2O <=> Guanosine + Orthophosphate (R02148, EC 3.1.3.6). Catalysed by 2',3'-cyclic-nucleotide 2'-phosphodiesterase / 3'-nucleotidase: FCN45_17105; 5'/3'-nucleotidase: surE.
Sulfate => Adenylyl sulfate. ATP + Sulfate <=> Diphosphate + Adenylyl sulfate (R00529, EC 2.7.7.4). Catalysed by sulfate adenylyltransferase subunit 1: cysN (FCN45_14935); sulfate adenylyltransferase subunit 2: cysD (FCN45_14940).
Adenylyl sulfate => 3'-Phosphoadenylyl sulfate. ATP + Adenylyl sulfate <=> ADP + 3'-Phosphoadenylyl sulfate (R00509, EC 2.7.1.25). Catalysed by adenylylsulfate kinase: cysC (FCN45_14930).

The pathway described above: Purine metabolism - Pantoea sp. SO10
KEGG pathway pans00230
Class: Metabolism > Nucleotide metabolism

Modules complete in this genome
De novo purine biosynthesis, PRPP + glutamine => IMP (M00048)
Adenine ribonucleotide biosynthesis, IMP => ADP,ATP (M00049)
Guanine ribonucleotide biosynthesis, IMP => GDP,GTP (M00050)
Deoxyribonucleotide biosynthesis, ADP/GDP/CDP/UDP => dATP/dGTP/dCTP/dUTP (M00053)
PRPP biosynthesis, ribose-5P => PRPP (M00005)
Guanine ribonucleotide degradation, GMP => Urate (M00959)
Adenine ribonucleotide degradation, AMP => Urate (M00958)
